Terpenoid backbone biosynthesis in Neorickettsia helminthoeca str. Oregon
Subsystem of KBase model GCF_000632985.1, a genome-scale metabolic model of Neorickettsia helminthoeca str. Oregon. It holds 12 reactions and 7 genes.
The model file names no subsystems; reactions are grouped by the subsystem or pathway that their identifiers have in BiGG, VMH, KEGG or MetaCyc, so a group may be only a fragment of its pathway.

- NADPH + H+ + 1-Hydroxy-2-methyl-2-butenyl 4-diphosphate → H2O + NADP + DMAPP in the cytosol. dimethyallyl diphosphate:NADP+ oxidoreductase (EC 1.17.1.2), encoded by NHE_RS01815. KEGG R07219.
- Isopentenyldiphosphate + DMAPP → PPi + H+ + Geranyldiphosphate in the cytosol. Dimethylallyl-diphosphate:isopentenyl-diphosphate (EC 2.5.1.1), encoded by NHE_RS02935. KEGG R01658.
- Isopentenyldiphosphate + Geranyldiphosphate → PPi + H+ + Farnesyldiphosphate in the cytosol. Geranyl-diphosphate:isopentenyl-diphosphate geranyltrans-transferase (EC 2.5.1.10), encoded by NHE_RS02935. KEGG R02003.
- 8 Isopentenyldiphosphate + Farnesyldiphosphate ⇌ 8 PPi + 8 H+ + Bactoprenyl diphosphate in the cytosol. Undecaprenyl diphosphate synthase (EC 2.5.1.31), encoded by NHE_RS04040.
- 3 Isopentenyldiphosphate + Farnesyldiphosphate → 3 PPi + 3 H+ + all-trans-Hexaprenyl diphosphate in the cytosol. (2E,6E)-farnesyl-diphosphate:isopentenyl-diphosphate farnesyltranstransferase (adding 3 isopentenyl units) (EC 2.5.1.83), no gene assigned. KEGG R09245.
- NADP + 2-C-methyl-D-erythritol4-phosphate ⇌ NADPH + H+ + 1-deoxy-D-xylulose5-phosphate in the cytosol. 1-Deoxy-D-xylulose-5-phosphate isomeroreductase (EC 1.1.1.267), encoded by NHE_RS01835. KEGG R05688.
- NADH + H+ + 1-Hydroxy-2-methyl-2-butenyl 4-diphosphate → H2O + NAD + DMAPP in the cytosol. 1-hydroxy-2-methyl-2-(E)-butenyl 4-diphosphate reductase (dmpp) (EC 1.17.1.2), encoded by NHE_RS01815. KEGG R08210.
- NADH + H+ + 1-Hydroxy-2-methyl-2-butenyl 4-diphosphate → H2O + NAD + Isopentenyldiphosphate in the cytosol. isopentenyl-diphosphate:NAD+ oxidoreductase (EC 1.17.1.2), encoded by NHE_RS01815. KEGG R08209.
- CTP + 2-C-methyl-D-erythritol4-phosphate ⇌ PPi + 4--cytidine5-diphospho-2-C-methyl-D-erythritol in the cytosol. CTP: 2-C-Methyl-D-erythritol 4-phosphate cytidylyltransferase (EC 2.7.7.60), encoded by NHE_RS00685. KEGG R05633.
- ATP + 4--cytidine5-diphospho-2-C-methyl-D-erythritol ⇌ ADP + H+ + 2-phospho-4--cytidine5-diphospho-2-C-methyl-D-erythritol in the cytosol. ATP:4-(Cytidine 5'-diphospho)-2-C-methyl-D-erythritol 2-phosphotransferase (EC 2.7.1.148), encoded by NHE_RS03050. KEGG R05634.
- 2-phospho-4--cytidine5-diphospho-2-C-methyl-D-erythritol ⇌ CMP + 2-C-methyl-D-erythritol2-4-cyclodiphosphate in the cytosol. 2-Phospho-4-(cytidine 5'-diphospho)-2-C-methyl-D-erythritol CMP-lyase (cyclizing) (EC 4.6.1.12), encoded by NHE_RS00520. KEGG R05637.
- NADPH + H+ + 1-Hydroxy-2-methyl-2-butenyl 4-diphosphate → H2O + NADP + Isopentenyldiphosphate in the cytosol. isopentenyl-diphosphate:NAD(P)+ oxidoreductase (EC 1.17.1.2), encoded by NHE_RS01815. KEGG R05884.

Genes: NHE_RS01815, NHE_RS01835, NHE_RS00520, NHE_RS03050, NHE_RS00685, NHE_RS02935, NHE_RS04040